One subsystem of AGORA2 Salmonella enterica subsp enterica serovar Montevideo str 413180, a genome-scale metabolic model of Salmonella enterica subsp enterica serovar Montevideo str 413180, version 2.01: 4 reactions and 6 genes.

1. Adenine Phosphoribosyltransferase, EC 2.4.2.7, 2.4.2.8
   Adenine + 5-Phospho-alpha-D-ribose 1-diphosphate → AMP + Diphosphate  (cytosol)
   Genes: WP_000127350.1 or QX48_RS08745

2. Guanine Phosphoribosyltransferase, EC 2.4.2.22, 2.4.2.7, 2.4.2.8
   Guanine + 5-Phospho-alpha-D-ribose 1-diphosphate → GMP + Diphosphate  (cytosol)
   Genes: QX48_RS20915 or QX48_RS07985

3. Hypoxanthine Phosphoribosyltransferase (Hypoxanthine), EC 2.4.2.8
   Hypoxanthine + 5-Phospho-alpha-D-ribose 1-diphosphate → IMP + Diphosphate  (cytosol)
   Genes: QX48_RS20915

4. uracil phosphoribosyltransferase, EC 2.4.2.9
   5-Phospho-alpha-D-ribose 1-diphosphate + uracil → Diphosphate + UMP  (cytosol)
   Genes: (QX48_RS00595 or WP_000706208.1) and unknown gene

Subsystem: Nucleotide salvage pathway